Pathway: Biosynthesis of secondary metabolites - Staphylococcus cohnii
KEGG pathway scoh01110
Organism: Staphylococcus cohnii (Prokaryotes > Bacteria > Bacilli > Staphylococcus)
Derived from the reference map by orthology, which does not show that the pathway is active here.
Only part of this genome's gene assignments is listed here.
Class: Pathway map

## Staphyloferrin A biosynthesis, L-ornithine => staphyloferrin A (module M00876, complete in this genome)
1) L-Ornithine <=> D-Ornithine (R00672, EC 5.1.1.12). Catalysed by ornithine racemase: BZ166_07965.
2) D-Ornithine + Citrate <=> N5-Citryl-D-ornithine. Reaction R12353.
3) N5-Citryl-D-ornithine + Citrate <=> Staphyloferrin A. N5-Citryl-D-ornithine + Citrate + ATP <=> Staphyloferrin A + AMP + Diphosphate (R12354, EC 6.3.2.57). Catalysed by staphyloferrin A synthase: BZ166_07960.

## Glyoxylate cycle (module M00012, partly present)
1) Acetyl-CoA + Oxaloacetate <=> Citrate. Citrate + CoA <=> Acetyl-CoA + H2O + Oxaloacetate (R00351, EC 2.3.3.1). Catalysed by citrate synthase: BZ166_09930.
2) Citrate <=> cis-Aconitate. Citrate <=> cis-Aconitate + H2O (R01325, EC 4.2.1.3). Catalysed by aconitate hydratase: BZ166_11585.
3) cis-Aconitate <=> Isocitrate. Isocitrate <=> cis-Aconitate + H2O (R01900, EC 4.2.1.3). Catalysed by aconitate hydratase: BZ166_11585.
4) Isocitrate <=> Glyoxylate. Reaction R00479.
5) Acetyl-CoA + Glyoxylate => (S)-Malate. Reaction R00472 or R00473 then R10612.
6) (S)-Malate <=> Oxaloacetate. (S)-Malate + NAD+ <=> Oxaloacetate + NADH + H+ (R00342, EC 1.1.1.37). Catalysed by malate dehydrogenase: BZ166_02095.

## Further reactions
- Acetyl-CoA <=> Acetoacetyl-CoA. 2 Acetyl-CoA <=> CoA + Acetoacetyl-CoA (R00238, EC 2.3.1.9). Catalysed by acetyl-CoA C-acetyltransferase: BZ166_02665, BZ166_06250.
- Isochorismate <=> 2-Succinyl-5-enolpyruvyl-6-hydroxy-3-cyclohexene-1-carboxylate. Isochorismate + 2-Oxoglutarate <=> 2-Succinyl-5-enolpyruvyl-6-hydroxy-3-cyclohexene-1-carboxylate + CO2 (R08165, EC 2.2.1.9). Catalysed by 2-succinyl-5-enolpyruvyl-6-hydroxy-3-cyclohexene-1-carboxylate synthase: BZ166_00660.
- 2-Succinyl-5-enolpyruvyl-6-hydroxy-3-cyclohexene-1-carboxylate <=> (1R,6R)-6-Hydroxy-2-succinylcyclohexa-2,4-diene-1-carboxylate. 2-Succinyl-5-enolpyruvyl-6-hydroxy-3-cyclohexene-1-carboxylate <=> (1R,6R)-6-Hydroxy-2-succinylcyclohexa-2,4-diene-1-carboxylate + Pyruvate (R08166, EC 4.2.99.20). Catalysed by 2-succinyl-6-hydroxy-2,4-cyclohexadiene-1-carboxylate synthase: BZ166_00655.
- Pyruvate <=> (S)-2-Acetolactate. (S)-2-Acetolactate + CO2 <=> 2 Pyruvate (R00226, EC 2.2.1.6). Catalysed by acetolactate synthase I/III small subunit: BZ166_08615.
- (R)-2,3-Dihydroxy-3-methylbutanoate <=> 3-Methyl-2-oxobutanoic acid. (R)-2,3-Dihydroxy-3-methylbutanoate <=> 3-Methyl-2-oxobutanoic acid + H2O (R04441, EC 4.2.1.9). Catalysed by dihydroxy-acid dehydratase: BZ166_03510.
- 2-Oxobutanoate <=> (S)-2-Aceto-2-hydroxybutanoate. Pyruvate + 2-Oxobutanoate <=> (S)-2-Aceto-2-hydroxybutanoate + CO2 (R08648, EC 2.2.1.6). Catalysed by acetolactate synthase I/III small subunit: BZ166_08615.
- (R)-2,3-Dihydroxy-3-methylpentanoate <=> (S)-3-Methyl-2-oxopentanoic acid. (R)-2,3-Dihydroxy-3-methylpentanoate <=> (S)-3-Methyl-2-oxopentanoic acid + H2O (R05070, EC 4.2.1.9). Catalysed by dihydroxy-acid dehydratase: BZ166_03510.
- N-(5'-Phospho-D-1'-ribulosylformimino)-5-amino-1-(5''-phospho-D-ribosyl)-4-imidazolecarboxamide <=> D-erythro-1-(Imidazol-4-yl)glycerol 3-phosphate. N-(5'-Phospho-D-1'-ribulosylformimino)-5-amino-1-(5''-phospho-D-ribosyl)-4-imidazolecarboxamide + L-Glutamine <=> D-erythro-1-(Imidazol-4-yl)glycerol 3-phosphate + 1-(5'-Phosphoribosyl)-5-amino-4-imidazolecarboxamide + L-Glutamate (R04558, EC 4.3.2.10). Catalysed by imidazole glycerol-phosphate synthase subunit HisF: BZ166_06655.
- Hydrogen peroxide <=> Oxygen. 2 Hydrogen peroxide <=> Oxygen + 2 H2O (R00009, EC 1.11.1.6). Catalysed by catalase: BZ166_11670.
- Glycine <=> L-Serine. 5,10-Methylenetetrahydrofolate + Glycine + H2O <=> Tetrahydrofolate + L-Serine (R00945, EC 2.1.2.1). Catalysed by glycine hydroxymethyltransferase: BZ166_08340.
- Hydroxypyruvate <=> D-Glycerate. D-Glycerate + NAD+ <=> Hydroxypyruvate + NADH + H+ (R01388, EC 1.1.1.26). Catalysed by glyoxylate reductase: BZ166_01165.
- Glycine <=> Ammonia. Glycine + Tetrahydrofolate + NAD+ <=> 5,10-Methylenetetrahydrofolate + Ammonia + CO2 + NADH + H+ (R01221, EC 1.4.1.27). Catalysed by glycine cleavage system P protein (glycine dehydrogenase) subunit 2: BZ166_10705; dihydrolipoyl dehydrogenase: BZ166_00400; glycine cleavage system T protein (aminomethyltransferase): BZ166_10695; glycine cleavage system H protein: BZ166_01275.
- Riboflavin <=> FMN. ATP + Riboflavin <=> ADP + FMN (R00549, EC 2.7.1.26). Catalysed by riboflavin kinase / FMN adenylyltransferase: BZ166_11950.
- FMN <=> FAD. ATP + FMN <=> Diphosphate + FAD (R00161, EC 2.7.7.2). Catalysed by riboflavin kinase / FMN adenylyltransferase: BZ166_11950.
- 4-(Cytidine 5'-diphospho)-2-C-methyl-D-erythritol <=> 2-Phospho-4-(cytidine 5'-diphospho)-2-C-methyl-D-erythritol. 4-(Cytidine 5'-diphospho)-2-C-methyl-D-erythritol + ATP <=> 2-Phospho-4-(cytidine 5'-diphospho)-2-C-methyl-D-erythritol + ADP (R05634, EC 2.7.1.148). Catalysed by 4-diphosphocytidyl-2-C-methyl-D-erythritol kinase: BZ166_03320.
- Anthraniloyl-CoA <=> 2-Methylquinolin-4-ol. Anthraniloyl-CoA + 2 Malonyl-CoA <=> 2-Methylquinolin-4-ol + 3 CO2 + 3 CoA (R12049, EC 2.3.1.-). Catalysed by acyl carrier protein: BZ166_12165.
- L-Aspartate 4-semialdehyde <=> (2S,4S)-4-Hydroxy-2,3,4,5-tetrahydrodipicolinate. L-Aspartate 4-semialdehyde + Pyruvate <=> (2S,4S)-4-Hydroxy-2,3,4,5-tetrahydrodipicolinate + H2O (R10147, EC 4.3.3.7). Catalysed by 4-hydroxy-tetrahydrodipicolinate synthase: BZ166_02820.
- (2S,4S)-4-Hydroxy-2,3,4,5-tetrahydrodipicolinate <=> 2,3,4,5-Tetrahydrodipicolinate. 2,3,4,5-Tetrahydrodipicolinate + NAD+ + H2O <=> (2S,4S)-4-Hydroxy-2,3,4,5-tetrahydrodipicolinate + NADH + H+ (R04198, EC 1.17.1.8). Catalysed by 4-hydroxy-tetrahydrodipicolinate reductase: BZ166_11345.
- (2S,4S)-4-Hydroxy-2,3,4,5-tetrahydrodipicolinate <=> 2,3,4,5-Tetrahydrodipicolinate. 2,3,4,5-Tetrahydrodipicolinate + NADP+ + H2O <=> (2S,4S)-4-Hydroxy-2,3,4,5-tetrahydrodipicolinate + NADPH + H+ (R04199, EC 1.17.1.8). Catalysed by 4-hydroxy-tetrahydrodipicolinate reductase: BZ166_11345.
- meso-2,6-Diaminoheptanedioate <=> L-Lysine. meso-2,6-Diaminoheptanedioate <=> L-Lysine + CO2 (R00451, EC 4.1.1.20). Catalysed by diaminopimelate decarboxylase: BZ166_11325.
- Phosphoenolpyruvate + D-Erythrose 4-phosphate <=> 2-Dehydro-3-deoxy-D-arabino-heptonate 7-phosphate. Phosphoenolpyruvate + D-Erythrose 4-phosphate + H2O <=> 2-Dehydro-3-deoxy-D-arabino-heptonate 7-phosphate + Orthophosphate (R01826, EC 2.5.1.54). Catalysed by 3-deoxy-7-phosphoheptulonate synthase / chorismate mutase: BZ166_09710.
- Ammonia <=> L-Glutamine. ATP + L-Glutamate + Ammonia <=> ADP + Orthophosphate + L-Glutamine (R00253, EC 6.3.1.2). Catalysed by glutamine synthetase: BZ166_11745.
- N-(L-Arginino)succinate <=> L-Arginine. N-(L-Arginino)succinate <=> Fumarate + L-Arginine (R01086, EC 4.3.2.1). Catalysed by argininosuccinate lyase: BZ166_00995.
- Chorismate <=> Anthranilate. Chorismate + Ammonia <=> Anthranilate + Pyruvate + H2O (R00985, EC 4.1.3.27). Catalysed by anthranilate synthase component I: BZ166_11475.
- Chorismate <=> Anthranilate. Chorismate + L-Glutamine <=> Anthranilate + Pyruvate + L-Glutamate (R00986, EC 4.1.3.27). Catalysed by anthranilate synthase component I: BZ166_11475.
- 1-(2-Carboxyphenylamino)-1-deoxy-D-ribulose 5-phosphate <=> Indoleglycerol phosphate. 1-(2-Carboxyphenylamino)-1-deoxy-D-ribulose 5-phosphate <=> Indoleglycerol phosphate + CO2 + H2O (R03508, EC 4.1.1.48). Catalysed by indole-3-glycerol phosphate synthase: BZ166_11460.
- Chorismate <=> Prephenate (R01715, EC 5.4.99.5). Catalysed by 3-deoxy-7-phosphoheptulonate synthase / chorismate mutase: BZ166_09710.
- Acetyl-CoA <=> Malonyl-CoA. ATP + Acetyl-CoA + HCO3- <=> ADP + Orthophosphate + Malonyl-CoA (R00742, EC 6.4.1.2). Catalysed by acetyl-CoA carboxylase biotin carboxyl carrier protein: BZ166_10740.
- Acetaldehyde <=> Acetate. Acetaldehyde + NAD+ + H2O <=> Acetate + NADH + H+ (R00710, EC 1.2.1.3). Catalysed by aldehyde dehydrogenase (NAD+): BZ166_02825, BZ166_05475.
- Acetate <=> Acetyl-CoA. ATP + Acetate + CoA <=> AMP + Diphosphate + Acetyl-CoA (R00235, EC 6.2.1.1). Catalysed by acetyl-CoA synthetase: BZ166_04075, BZ166_09730.
- Malonyl-CoA <=> Dodecanoyl-[acyl-carrier protein]. Malonyl-CoA + Acetyl-CoA <=> Dodecanoyl-[acyl-carrier protein] (R11671). Catalysed by 3-oxoacyl-[acyl-carrier protein] reductase: BZ166_12170.
- Oxaloacetate <=> Phosphoenolpyruvate. ATP + Oxaloacetate <=> ADP + Phosphoenolpyruvate + CO2 (R00341, EC 4.1.1.49). Catalysed by phosphoenolpyruvate carboxykinase (ATP): BZ166_09480.
- Heptaprenylglycerol <=> Diacetylheptaprenylglycerol. Heptaprenylglycerol + 2 Acetyl-CoA <=> Diacetylheptaprenylglycerol + 2 CoA (R12701, EC 2.3.1.-). Catalysed by heptaprenylglycerol acetyltransferase: BZ166_01730.
- Pyruvate <=> Acetyl-CoA. Pyruvate + CoA + NAD+ <=> Acetyl-CoA + CO2 + NADH + H+ (R00209, EC 1.2.1.104). Catalysed by pyruvate dehydrogenase E1 component subunit alpha: BZ166_00415; dihydrolipoyl dehydrogenase: BZ166_00400.
- Pyruvate <=> Acetyl-CoA. 2 Reduced ferredoxin + Acetyl-CoA + CO2 + 2 H+ <=> 2 Oxidized ferredoxin + Pyruvate + CoA (R01196, EC 1.2.7.11). Catalysed by 2-oxoglutarate/2-oxoacid ferredoxin oxidoreductase subunit beta: BZ166_11860.
- 2-Oxoglutarate <=> Succinyl-CoA. 2 Reduced ferredoxin + Succinyl-CoA + CO2 + 2 H+ <=> 2 Oxidized ferredoxin + 2-Oxoglutarate + CoA (R01197, EC 1.2.7.11, 1.2.7.3). Catalysed by 2-oxoglutarate/2-oxoacid ferredoxin oxidoreductase subunit beta: BZ166_11860.
- 2-Oxoglutarate <=> Succinyl-CoA. 2-Oxoglutarate + CoA + NAD+ <=> Succinyl-CoA + CO2 + NADH + H+ (R08549, EC 1.2.1.105). Catalysed by dihydrolipoyl dehydrogenase: BZ166_00400.
- L-Glutamate <=> 2-Oxoglutarate. 2 L-Glutamate + NADP+ <=> L-Glutamine + 2-Oxoglutarate + NADPH + H+ (R00114, EC 1.4.1.13). Catalysed by glutamate synthase (NADPH) large chain: BZ166_03460.
- Heme <=> 5-Oxo-delta-bilirubin. Heme + 5 Reduced acceptor + 4 Oxygen <=> 5-Oxo-delta-bilirubin + Fe2+ + Formaldehyde + 5 Acceptor + 4 H2O (R10468, EC 1.14.99.48). Catalysed by heme oxygenase (staphylobilin-producing): BZ166_07990.
- L-Serine <=> Pyruvate. L-Serine <=> Pyruvate + Ammonia (R00220, EC 4.3.1.17). Catalysed by L-serine dehydratase: BZ166_03750, BZ166_03755.
- D-Glycerate <=> 2-Phospho-D-glycerate. D-Glycerate + ATP <=> 2-Phospho-D-glycerate + ADP (R08572, EC 2.7.1.165). Catalysed by glycerate 2-kinase: BZ166_01830, BZ166_05545.
- 2-Phospho-D-glycerate <=> Phosphoenolpyruvate. 2-Phospho-D-glycerate <=> Phosphoenolpyruvate + H2O (R00658, EC 4.2.1.11). Catalysed by enolase 1/2/3: BZ166_01510.
- 2-Phospho-D-glycerate <=> 3-Phospho-D-glycerate (R01518, EC 5.4.2.11). Catalysed by 2,3-bisphosphoglycerate-dependent phosphoglycerate mutase: BZ166_03805, BZ166_06925.
- Links D-Glyceraldehyde and D-Glycerate. D-Glyceraldehyde + NAD+ + H2O <=> D-Glycerate + NADH + H+ (R01752, EC 1.2.1.3). Catalysed by aldehyde dehydrogenase (NAD+): BZ166_02825, BZ166_05475.
- sn-Glycerol 3-phosphate <=> Glycerone phosphate. sn-Glycerol 3-phosphate + NAD+ <=> Glycerone phosphate + NADH + H+ (R00842, EC 1.1.1.94). Catalysed by glycerol-3-phosphate dehydrogenase (NAD(P)+): BZ166_10960.
- sn-Glycerol 3-phosphate <=> Glycerone phosphate. sn-Glycerol 3-phosphate + NADP+ <=> Glycerone phosphate + NADPH + H+ (R00844, EC 1.1.1.94). Catalysed by glycerol-3-phosphate dehydrogenase (NAD(P)+): BZ166_10960.
- D-Fructose 6-phosphate <=> D-Fructose 1,6-bisphosphate. ATP + D-Fructose 6-phosphate <=> ADP + D-Fructose 1,6-bisphosphate (R00756, EC 2.7.1.11). Catalysed by 6-phosphofructokinase 1: BZ166_09915.
- D-Fructose 1,6-bisphosphate <=> Glycerone phosphate + D-Glyceraldehyde 3-phosphate (R01068, EC 4.1.2.13). Catalysed by fructose-bisphosphate aldolase, class I: BZ166_05625; fructose-bisphosphate aldolase, class II: BZ166_08280.
- D-Glyceraldehyde 3-phosphate <=> Glycerone phosphate (R01015, EC 5.3.1.1). Catalysed by triosephosphate isomerase (TIM): BZ166_01520.
- D-Glyceraldehyde 3-phosphate <=> 3-Phospho-D-glyceroyl phosphate. D-Glyceraldehyde 3-phosphate + Orthophosphate + NAD+ <=> 3-Phospho-D-glyceroyl phosphate + NADH + H+ (R01061, EC 1.2.1.12). Catalysed by glyceraldehyde 3-phosphate dehydrogenase (phosphorylating): BZ166_01530.
- D-Ribose 5-phosphate <=> D-Ribulose 5-phosphate (R01056, EC 5.3.1.6). Catalysed by ribose 5-phosphate isomerase B: BZ166_07070.
- D-Fructose 6-phosphate <=> D-Fructose 1,6-bisphosphate. D-Fructose 1,6-bisphosphate + H2O <=> D-Fructose 6-phosphate + Orthophosphate (R00762, EC 3.1.3.11). Catalysed by fructose-1,6-bisphosphatase III: BZ166_06520.
- 2-Oxoadipate <=> Glutaryl-CoA. 2-Oxoadipate + CoA + NAD+ <=> Glutaryl-CoA + CO2 + NADH + H+ (R01933, EC 1.2.1.-). Catalysed by dihydrolipoyl dehydrogenase: BZ166_00400.
- Glutaryl-CoA <=> Crotonoyl-CoA. Glutaryl-CoA + Electron-transferring flavoprotein <=> Crotonoyl-CoA + Reduced electron-transferring flavoprotein + CO2 (R02488, EC 1.3.8.6). Catalysed by glutaryl-CoA dehydrogenase: BZ166_04295.
- 2,3,4,5-Tetrahydrodipicolinate <=> N-Acetyl-L-2-amino-6-oxopimelate. 2,3,4,5-Tetrahydrodipicolinate + Acetyl-CoA + H2O <=> N-Acetyl-L-2-amino-6-oxopimelate + CoA (R04364, EC 2.3.1.89). Catalysed by tetrahydrodipicolinate N-acetyltransferase: BZ166_11340.
- Agmatine <=> Putrescine. Agmatine + H2O <=> Putrescine + Urea (R01157, EC 3.5.3.11). Catalysed by agmatinase: BZ166_02795.
- alpha-D-Glucose 6-phosphate <=> beta-D-Glucose 6-phosphate (R02739, EC 5.3.1.9). Catalysed by glucose-6-phosphate isomerase: BZ166_00985.
- alpha-D-Glucose 6-phosphate <=> beta-D-Fructose 6-phosphate (R02740, EC 5.3.1.9). Catalysed by glucose-6-phosphate isomerase: BZ166_00985.
- alpha-D-Glucose 6-phosphate <=> D-Fructose 6-phosphate (R13199, EC 5.3.1.9). Catalysed by glucose-6-phosphate isomerase: BZ166_00985.
- D-Gluconic acid <=> 6-Phospho-D-gluconate. ATP + D-Gluconic acid <=> ADP + 6-Phospho-D-gluconate (R01737, EC 2.7.1.12). Catalysed by gluconokinase: BZ166_06585.
- D-Glucose 6-phosphate <=> D-Fructose 6-phosphate (R00771, EC 5.3.1.9). Catalysed by glucose-6-phosphate isomerase: BZ166_00985.
- L-Homoserine <=> O-Succinyl-L-homoserine. Succinyl-CoA + L-Homoserine <=> CoA + O-Succinyl-L-homoserine (R01777, EC 2.3.1.46). Catalysed by homoserine O-acetyltransferase/O-succinyltransferase: BZ166_04510.
- Succinate <=> Fumarate. Quinone + Succinate <=> Hydroquinone + Fumarate (R02164, EC 1.3.5.1). Catalysed by succinate dehydrogenase flavoprotein subunit: BZ166_00170.
- Xanthosine 5'-phosphate <=> Xanthine. Xanthosine 5'-phosphate + Diphosphate <=> Xanthine + 5-Phospho-alpha-D-ribose 1-diphosphate (R02142, EC 2.4.2.22, 2.4.2.8). Catalysed by hypoxanthine phosphoribosyltransferase: BZ166_03245; xanthine phosphoribosyltransferase: BZ166_03720.
- (S)-Lactate <=> Pyruvate. (S)-Lactate + NAD+ <=> Pyruvate + NADH + H+ (R00703, EC 1.1.1.27). Catalysed by L-lactate dehydrogenase: BZ166_05870.
- alpha-D-Glucose <=> beta-D-Glucose (R01602, EC 5.1.3.3). Catalysed by aldose 1-epimerase: BZ166_07270.
- 5'-Phosphoribosylglycinamide <=> 5'-Phosphoribosyl-N-formylglycinamide. 10-Formyltetrahydrofolate + 5'-Phosphoribosylglycinamide <=> Tetrahydrofolate + 5'-Phosphoribosyl-N-formylglycinamide (R04325, EC 2.1.2.2). Catalysed by phosphoribosylglycinamide formyltransferase 1: BZ166_00515.
- Sucrose <=> D-Fructose. Sucrose + H2O <=> D-Fructose + D-Glucose (R00801, EC 3.2.1.26). Catalysed by beta-fructofuranosidase: BZ166_08680.
- Enzyme N6-(dihydrolipoyl)lysine + NAD+ <=> Enzyme N6-(lipoyl)lysine + NADH + H+ (R07618, EC 1.8.1.4). Catalysed by dihydrolipoyl dehydrogenase: BZ166_00400.

## Other genes on the map
- BZ166_12180: phosphate acyltransferase [K03621; EC 2.3.1.274]

## Modules complete in this genome
- Staphyloferrin A biosynthesis, L-ornithine => staphyloferrin A (M00876)

## Related pathways
- Glycolysis / Gluconeogenesis; Citrate cycle (TCA cycle); Pentose phosphate pathway; Ascorbate and aldarate metabolism; Mycolic acid biosynthesis; Steroid biosynthesis; Ubiquinone and other terpenoid-quinone biosynthesis; Arginine biosynthesis; Purine metabolism; Alanine, aspartate and glutamate metabolism; Glycine, serine and threonine metabolism; Monobactam biosynthesis; Cysteine and methionine metabolism; Valine, leucine and isoleucine degradation; Valine, leucine and isoleucine biosynthesis; Lysine biosynthesis; Histidine metabolism; Tryptophan metabolism; Phenylalanine, tyrosine and tryptophan biosynthesis; Novobiocin biosynthesis; Cyanoamino acid metabolism; Starch and sucrose metabolism; Streptomycin biosynthesis; Glycerophospholipid metabolism; Glyoxylate and dicarboxylate metabolism; Butanoate metabolism; Riboflavin metabolism; Pantothenate and CoA biosynthesis; Porphyrin metabolism; Terpenoid backbone biosynthesis; Sesquiterpenoid and triterpenoid biosynthesis; Biosynthesis of various other secondary metabolites; Biosynthesis of various plant secondary metabolites
